Phosphonate and phosphinate metabolism in Campylobacter jejuni subsp. jejuni NCTC 11168-BN148
Subsystem of Path2Models BMID000000142796, a genome-scale metabolic model of Campylobacter jejuni subsp. jejuni NCTC 11168-BN148. It holds 1 reaction and 1 gene.
The model assigns no subsystems; reactions are grouped by the KEGG pathway of their KEGG reaction, so a group may be only a fragment of its pathway. Arrows are two-way because the pipeline did not curate directions.

- H2O + hydrogen phosphonatoacetate(2-) <=> H(+) + acetate + phosphate in the intracellular. Phosphonoacetate phosphonohydrolase (EC 3.11.1.2), encoded by BN148_0185c.